Pathway: C5-Branched dibasic acid metabolism - Yersinia pseudotuberculosis ATCC 6904
KEGG pathway ypq00660
Organism: Yersinia pseudotuberculosis ATCC 6904 (Prokaryotes > Bacteria > Enterobacteria > Yersinia)
Derived from the reference map by orthology, which does not show that the pathway is active here.
Class: Metabolism > Carbohydrate metabolism

[Isoleucine biosynthesis, pyruvate => 2-oxobutanoate (module M00535, partly present)]
1) Pyruvate => (R)-2-Methylmalate. Reaction R07399. No gene is listed for this step.
2) (R)-2-Methylmalate <=> 2-Methylmaleate. (R)-2-Methylmalate <=> 2-Methylmaleate + H2O (R03896, EC 4.2.1.35). Catalysed by 3-isopropylmalate/(R)-2-methylmalate dehydratase large subunit: leuC (DJ40_1701); 3-isopropylmalate/(R)-2-methylmalate dehydratase small subunit: leuD (DJ40_1702).
3) 2-Methylmaleate <=> D-erythro-3-Methylmalate. 2-Methylmaleate + H2O <=> D-erythro-3-Methylmalate (R03898, EC 4.2.1.35). Catalysed by 3-isopropylmalate/(R)-2-methylmalate dehydratase large subunit: leuC; 3-isopropylmalate/(R)-2-methylmalate dehydratase small subunit: leuD.
4) D-erythro-3-Methylmalate <=> 2-Oxobutanoate. 2-Oxobutanoate + CO2 + NADH + H+ <=> D-erythro-3-Methylmalate + NAD+ (R00994, EC 1.1.1.85). Catalysed by 3-isopropylmalate dehydrogenase: leuB (DJ40_1700).

[Further reactions]
Pyruvate => Parapyruvate. Parapyruvate <=> 2 Pyruvate (R00008, EC 4.1.3.17). Catalysed by 4-hydroxy-4-methyl-2-oxoglutarate aldolase: ligK (DJ40_2345).
Pyruvate => (S)-2-Acetolactate. (S)-2-Acetolactate + CO2 <=> 2 Pyruvate (R00226, EC 2.2.1.6). Catalysed by acetolactate synthase I/II/III large subunit: ilvB (DJ40_2282), ilvB (DJ40_90), ilvB (DJ40_1695); acetolactate synthase I/III small subunit: ilvN (DJ40_89), ilvN (DJ40_1694); acetolactate synthase II small subunit: ilvM (DJ40_2281).
Itaconate <=> Itaconyl-CoA. ATP + Itaconate + CoA <=> ADP + Orthophosphate + Itaconyl-CoA (R02404, EC 6.2.1.5). Catalysed by succinyl-CoA synthetase alpha subunit: sucD (DJ40_1097); succinyl-CoA synthetase beta subunit: sucC (DJ40_1098).
Itaconyl-CoA <=> Itaconate. Succinyl-CoA + Itaconate <=> Succinate + Itaconyl-CoA (R02407, EC 2.8.3.-). Catalysed by itaconate CoA-transferase: DJ40_391.
(3S)-Citramalyl-CoA <=> Pyruvate. (3S)-Citramalyl-CoA <=> Acetyl-CoA + Pyruvate (R00237, EC 4.1.3.25). Catalysed by (S)-citramalyl-CoA lyase: DJ40_389.
(3S)-Citramalyl-CoA <=> Itaconyl-CoA. (3S)-Citramalyl-CoA <=> Itaconyl-CoA + H2O (R02491, EC 4.2.1.56). Catalysed by itaconyl-CoA hydratase: DJ40_390.

[Compounds on the reference map, across all species]
Pyruvate; Acetyl-CoA; L-Glutamate; 2-Oxoglutarate; Acetate; Glyoxylate; Propanoyl-CoA; 2-Oxobutanoate; cis-Aconitate; Itaconate; Itaconyl-CoA; 4-Methylene-L-glutamate; (R)-Acetoin; (3S)-Citramalyl-CoA; 4-Methylene-L-glutamine; Mesaconate; 2-Methylmaleate; trans-Aconitate; (R)-2-Methylmalate; (S)-2-Methylmalate; 2-Hydroxyglutarate; Propanoyl phosphate; L-threo-3-Methylaspartate; (S)-2-Acetolactate; L-erythro-3-Methylmalyl-CoA; 2-Methylfumaryl-CoA; L-threo-3-Methylmalate; Methyloxaloacetate; D-threo-3-Methylmalate; D-erythro-3-Methylmalate; Parapyruvate; 4-Hydroxy-4-methylglutamate; 4-Methylene-2-oxoglutarate; 4-Methyl-L-glutamate; 2-Hydroxyparaconate

[Related pathways]
Glycolysis / Gluconeogenesis; Citrate cycle (TCA cycle); Alanine, aspartate and glutamate metabolism; Valine, leucine and isoleucine biosynthesis; Pyruvate metabolism; Propanoate metabolism; Nicotinate and nicotinamide metabolism
